EC_iCH360 (marco-corrao/iCH360): Histidine metabolism
Organism: Escherichia coli str. K-12 substr. MG1655
12 reactions and 10 genes.
The model file names no subsystems; reactions are grouped by the subsystem or pathway that their identifiers have in BiGG, VMH, KEGG or MetaCyc, so a group may be only a fragment of its pathway.

1. ATP phosphoribosyltransferase, EC 2.4.2.17
   ATP [cytosol] + 5-Phospho-alpha-D-ribose 1-diphosphate [cytosol] + 0.00927808 enzyme pool pseudometabolite [extracellular space] => Diphosphate [cytosol] + 1-(5-Phosphoribosyl)-ATP [cytosol]
   Genes: hisG [b2019]

2. Phosphoribosyl-ATP pyrophosphatase, EC 3.6.1.31
   H2O [cytosol] + 1-(5-Phosphoribosyl)-ATP [cytosol] + 0.00155651 enzyme pool pseudometabolite [extracellular space] => H+ [cytosol] + Diphosphate [cytosol] + 1-(5-Phosphoribosyl)-AMP [cytosol]
   Genes: hisI [b2026]

3. Phosphoribosyl-AMP cyclohydrolase, EC 3.5.4.19
   H2O [cytosol] + 1-(5-Phosphoribosyl)-AMP [cytosol] + 0.00155646 enzyme pool pseudometabolite [extracellular space] => 1-(5-Phosphoribosyl)-5-[(5-phosphoribosylamino)methylideneamino]imidazole-4-carboxamide [cytosol]
   Genes: hisI [b2026]

4. 1-(5-phosphoribosyl)-5-[(5-phosphoribosylamino)methylideneamino)imidazole-4-carboxamide isomerase, EC 5.3.1.16
   1-(5-Phosphoribosyl)-5-[(5-phosphoribosylamino)methylideneamino]imidazole-4-carboxamide [cytosol] + 0.00354342 enzyme pool pseudometabolite [extracellular space] => 5-[(5-phospho-1-deoxyribulos-1-ylamino)methylideneamino]-1-(5-phosphoribosyl)imidazole-4-carboxamide [cytosol]
   Genes: hisA [b2024]

5. Imidazole-glycerol-3-phosphate synthase, EC 4.1.3.-, 2.4.2.-
   L-Glutamine [cytosol] + 5-[(5-phospho-1-deoxyribulos-1-ylamino)methylideneamino]-1-(5-phosphoribosyl)imidazole-4-carboxamide [cytosol] + 0.00486541 enzyme pool pseudometabolite [extracellular space] => 5-Amino-1-(5-Phospho-D-ribosyl)imidazole-4-carboxamide [cytosol] + D-erythro-1-(Imidazol-4-yl)glycerol 3-phosphate [cytosol] + L-Glutamate [cytosol] + H+ [cytosol]
   Genes: hisH [b2023] and hisF [b2025]

6. Imidazoleglycerol-phosphate dehydratase, EC 4.2.1.19
   D-erythro-1-(Imidazol-4-yl)glycerol 3-phosphate [cytosol] + 0.0046502 enzyme pool pseudometabolite [extracellular space] => H2O [cytosol] + 3-(Imidazol-4-yl)-2-oxopropyl phosphate [cytosol]
   Genes: hisB [b2022]

7. Histidinol-phosphate transaminase, EC 2.6.1.9
   L-Glutamate [cytosol] + 3-(Imidazol-4-yl)-2-oxopropyl phosphate [cytosol] + 0.00621698 enzyme pool pseudometabolite [extracellular space] => 2-Oxoglutarate [cytosol] + L-Histidinol phosphate [cytosol]
   Genes: hisC [b2021]

8. Histidinol-phosphatase, EC 3.1.3.15
   H2O [cytosol] + L-Histidinol phosphate [cytosol] + 0.00465128 enzyme pool pseudometabolite [extracellular space] => L-Histidinol [cytosol] + Phosphate [cytosol]
   Genes: phoA [b0383] or hisB [b2022]

9. Histidinol dehydrogenase, EC 1.1.1.23
   H2O [cytosol] + L-Histidinol [cytosol] + 2 Nicotinamide adenine dinucleotide [cytosol] + 0.0110616 enzyme pool pseudometabolite [extracellular space] => 3 H+ [cytosol] + L-Histidine [cytosol] + 2 Nicotinamide adenine dinucleotide - reduced [cytosol]
   Genes: hisD [b2020]

10. 1-(5-phosphoribosyl)-5-[(5-phosphoribosylamino)methylideneamino)imidazole-4-carboxamide isomerase, EC 5.3.1.16
   5-[(5-phospho-1-deoxyribulos-1-ylamino)methylideneamino]-1-(5-phosphoribosyl)imidazole-4-carboxamide [cytosol] + 0.00365049 enzyme pool pseudometabolite [extracellular space] => 1-(5-Phosphoribosyl)-5-[(5-phosphoribosylamino)methylideneamino]imidazole-4-carboxamide [cytosol]
   Genes: hisA [b2024]

11. Phosphoribosylpyrophosphate synthetase, EC 2.7.6.1
   ATP [cytosol] + Alpha-D-Ribose 5-phosphate [cytosol] + 0.00332037 enzyme pool pseudometabolite [extracellular space] => AMP [cytosol] + H+ [cytosol] + 5-Phospho-alpha-D-ribose 1-diphosphate [cytosol]
   Genes: prs [b1207]

12. Phosphoribosylpyrophosphate synthetase, EC 2.7.6.1
   AMP [cytosol] + H+ [cytosol] + 5-Phospho-alpha-D-ribose 1-diphosphate [cytosol] + 0.00105158 enzyme pool pseudometabolite [extracellular space] => ATP [cytosol] + Alpha-D-Ribose 5-phosphate [cytosol]
   Genes: prs [b1207]